DL (cumbof/muODE): L-homoserine biosynthesis
Organism: an organism or community that the file does not name
4 reactions and 5 genes.

reaction | equation | compartment | EC | gene rule | PMID
rxn00337_c0: ATP:L-aspartate 4-phosphotransferase | ATP + L-Aspartate <-> ADP + 4-Phospho-L-aspartate | cytosol | 2.7.2.4 | CP102280_1_1393 or CP102280_1_806 | -
rxn01643_c0: L-Aspartate-4-semialdehyde:NADP+ oxidoreductase (phosphorylating) | Phosphate + NADP + L-Aspartate4-semialdehyde <-> H+ + NADPH + 4-Phospho-L-aspartate | cytosol | 1.2.1.11 | CP102280_1_1613 | -
rxn01301_c0: L-Homoserine:NAD+ oxidoreductase | H+ + NADH + L-Aspartate4-semialdehyde -> NAD + L-Homoserine | cytosol | 1.1.1.3 | CP102280_1_1005 or CP102280_1_805 | -
rxn01302_c0: L-Homoserine:NADP+ oxidoreductase | H+ + NADPH + L-Aspartate4-semialdehyde -> NADP + L-Homoserine | cytosol | 1.1.1.3 | CP102280_1_1005 or CP102280_1_805 | -

Genes: CP102280_1_1393, CP102280_1_806, CP102280_1_1005, CP102280_1_805, CP102280_1_1613